AGORA 1.03 Ralstonia sp. 5_7_47FAA: Glycerophospholipid metabolism (part 1 of 2)
Organism: Ralstonia sp. 5_7_47FAA
223 reactions and 24 genes.

1. 14-methyl-hexa-decanoyl-ACP[acyl-carrier-protein] transferase
   14-methyl-hexa-decanoyl-ACP + Coenzyme A <=> acyl carrier protein + fa12coa,Anteiso-C17:0 CoA Anteisoheptadecanoyl-CoA  (cytosol)
   Genes: 658664.3.peg.2610

2. 2-methylbutanoyl-CoA[acyl-carrier-protein] transferase
   2-methylbutanoyl-CoA(4-) + acyl carrier protein <=> 2-methylbutanoyl-ACP,2-methylbutyryl-ACP + Coenzyme A  (cytosol)
   Genes: 658664.3.peg.2610

3. 12-methyl-tetra-decanoyl-ACP[acyl-carrier-protein] transferase
   12-methyl-tetra-decanoyl-ACP + Coenzyme A <=> acyl carrier protein + fa4coa,Anteiso-C15:0 CoA Anteisopentadecanoyl-CoA  (cytosol)
   Genes: 658664.3.peg.2610

4. 2-methylpropionyl-CoA[acyl-carrier-protein] transferase
   acyl carrier protein + isobutyryl-CoA(4-) <=> 2-methylpropionyl-ACP,isobutyryl-ACP + Coenzyme A  (cytosol)
   Genes: 658664.3.peg.2610

5. 14-methyl-pentadecanoyl-ACP[acyl-carrier-protein] transferase
   14-methyl-pentadecanoyl-ACP + Coenzyme A <=> acyl carrier protein + fa6coa,Iso-C16:0 CoA Isohexadecanoyl-CoA  (cytosol)
   Genes: 658664.3.peg.2610

6. 15-methyl-hexa-decanoyl-ACP[acyl-carrier-protein] transferase
   15-methyl-hexa-decanoyl-ACP + Coenzyme A <=> acyl carrier protein + fa11coa, Iso-C17:0 CoA Isoheptadecanoyl-CoA  (cytosol)
   Genes: 658664.3.peg.2610

7. 13-methyl-tetra-decanoyl-ACP[acyl-carrier-protein] transferase
   13-methyl-tetra-decanoyl-ACP + Coenzyme A <=> acyl carrier protein + fa3coa,Iso-C15:0 CoA Isopentadecanoyl-CoA  (cytosol)
   Genes: 658664.3.peg.2610

8. 12-methyl-tridecanoyl-ACP[acyl-carrier-protein] transferase
   12-methyl-tridecanoyl-ACP + Coenzyme A <=> acyl carrier protein + fa1coa,Iso-C14:0 CoA Isotetradecanoyl-CoA  (cytosol)
   Genes: 658664.3.peg.2610

9. 3-methylbutanoyl-CoA[acyl-carrier-protein] transferase
   acyl carrier protein + Isovaleryl-CoA <=> 3-methylbutanoyl-ACP,isovaleryl-ACP + Coenzyme A  (cytosol)
   Genes: 658664.3.peg.2610

10. hexadecanoyl-ACP[acyl-carrier-protein] transferase
   Coenzyme A + Palmitoyl-ACP (n-C16:0ACP) <=> acyl carrier protein + Palmitoyl-CoA (n-C16:0CoA)  (cytosol)
   Genes: 658664.3.peg.2610

11. stearyl-ACP[acyl-carrier-protein] transferase
   Coenzyme A + Octadecanoyl-ACP (n-C18:0ACP) <=> acyl carrier protein + Stearoyl-CoA (n-C18:0CoA)  (cytosol)
   Genes: 658664.3.peg.2610

12. tetradecanoyl-ACP[acyl-carrier-protein] transferase
   Coenzyme A + Myristoyl-ACP (n-C14:0ACP) <=> acyl carrier protein + Tetradecanoyl-CoA (n-C14:0CoA)  (cytosol)
   Genes: 658664.3.peg.2610

13. myristoyl-1-acylglycerol-3-phosphate O-acyltransferase
   1-tetradecanoyl-sn-glycerol 3-phosphate + Tetradecanoyl-CoA (n-C14:0CoA) => Coenzyme A + 1,2-ditetradecanoyl-sn-glycerol 3-phosphate  (cytosol)
   Genes: 658664.3.peg.1367 or 658664.3.peg.2224

14. CDP-diacylglycerol synthetase (n-C14:0), EC 2.7.7.41
   CTP + proton + 1,2-ditetradecanoyl-sn-glycerol 3-phosphate => CDP-1,2-ditetradecanoylglycerol + Diphosphate  (cytosol)
   Genes: 658664.3.peg.3601

15. Phosphatidylglycerol synthase (n-C14:0)
   CDP-1,2-ditetradecanoylglycerol + Glycerol 3-phosphate => CMP + proton + Phosphatidylglycerophosphate (ditetradecanoyl, n-C14:0)  (cytosol)
   Genes: 658664.3.peg.2631

16. phosphatidylglycerol phosphate phosphatase (n-C14:0)
   Water + Phosphatidylglycerophosphate (ditetradecanoyl, n-C14:0) => Phosphatidylglycerol (ditetradecanoyl, n-C14:0) + hydrogenphosphate  (cytosol)
   Genes: 658664.3.peg.4585

17. myristoyl-cardiolipin synthase
   2 Phosphatidylglycerol (ditetradecanoyl, n-C14:0) <=> cardiolipin (tetratetradecanoyl, n-C14:0) + Glycerol  (cytosol)
   Genes: 658664.3.peg.1422 or 658664.3.peg.2387 or (658664.3.peg.961 and 658664.3.peg.962)

18. palmitoyl-cardiolipin synthase
   2 Phosphatidylglycerol (dihexadecanoyl, n-C16:0) <=> cardiolipin (tetrahexadecanoyl, n-C16:0) + Glycerol  (cytosol)
   Genes: 658664.3.peg.1422 or 658664.3.peg.2387 or (658664.3.peg.961 and 658664.3.peg.962)

19. stearoyl-cardiolipin synthase
   2 Phosphatidylglycerol (dioctadecanoyl, n-C18:0) <=> cardiolipin (tetraoctadecanoyl, n-C18:0) + Glycerol  (cytosol)
   Genes: 658664.3.peg.1422 or 658664.3.peg.2387 or (658664.3.peg.961 and 658664.3.peg.962)

20. anteisopentadecanoyl-cardiolipin synthase
   2 Phosphatidylglycerol (12-methyl-tetradecanoyl, anteiso-C15) <=> cardiolipin (12-methyl-tetradecanoyl, anteiso-C15) + Glycerol  (cytosol)
   Genes: 658664.3.peg.1422 or 658664.3.peg.2387 or (658664.3.peg.961 and 658664.3.peg.962)

21. anteisoheptadecanoyl-cardiolipin synthase
   2 Phosphatidylglycerol (14-methyl-hexadecanoyl, anteiso-C17) <=> cardiolipin (14-methyl-hexadecanoyl, anteiso-C17) + Glycerol  (cytosol)
   Genes: 658664.3.peg.1422 or 658664.3.peg.2387 or (658664.3.peg.961 and 658664.3.peg.962)

22. isotetradecanoyl-cardiolipin synthase
   2 Phosphatidylglycerol (12-methyltridecanoyl, iso-C14) <=> cardiolipin (12-methyl-tridecanoyl, iso-C14) + Glycerol  (cytosol)
   Genes: 658664.3.peg.1422 or 658664.3.peg.2387 or (658664.3.peg.961 and 658664.3.peg.962)

23. isopentadecanoyl-cardiolipin synthase
   2 Phosphatidylglycerol (13-methyltetradecanoyl, iso-C15) <=> cardiolipin (13-methyl-tetradecanoyl, iso-C15) + Glycerol  (cytosol)
   Genes: 658664.3.peg.1422 or 658664.3.peg.2387 or (658664.3.peg.961 and 658664.3.peg.962)

24. isohexadecanoyl-cardiolipin synthase
   2 Phosphatidylglycerol (14-methylpentadecanoyl, iso-C16) <=> cardiolipin (14-methyl-pentadecanoyl, iso-C16) + Glycerol  (cytosol)
   Genes: 658664.3.peg.1422 or 658664.3.peg.2387 or (658664.3.peg.961 and 658664.3.peg.962)

25. isoheptadecanoyl-cardiolipin synthase
   2 Phosphatidylglycerol (15-methyl-hexadecanoyl, iso-C17) <=> cardiolipin (15-methyl-hexadecanoyl, iso-C17) + Glycerol  (cytosol)
   Genes: 658664.3.peg.1422 or 658664.3.peg.2387 or (658664.3.peg.961 and 658664.3.peg.962)

26. Glycerol Kinase, EC 2.7.1.30
   ATP + Glycerol => ADP + Glycerol 3-phosphate + proton  (cytosol)
   Genes: 658664.3.peg.1317

27. glycerol-3-phosphate acyltransferase (C12:0), EC 2.3.1.15
   Dodecanoyl-ACP (n-C12:0ACP) + Glycerol 3-phosphate => 1-acyl-sn-glycerol 3-phosphate(2-) + acyl carrier protein  (cytosol)
   Genes: 658664.3.peg.2608 and 658664.3.peg.2849

28. 1-tetradecanoyl-sn-glycerol 3-phosphate O-acyltransferase (n-C12:0), EC 2.3.1.51
   1-acyl-sn-glycerol 3-phosphate(2-) + Dodecanoyl-ACP (n-C12:0ACP) => acyl carrier protein + 1,2-didodecanoyl-sn-glycerol 3-phosphate  (cytosol)
   Genes: 658664.3.peg.1367 or 658664.3.peg.2224

29. CDP-diacylglycerol synthetase (n-C12:0), EC 2.7.7.41
   CTP + proton + 1,2-didodecanoyl-sn-glycerol 3-phosphate => CDP-1,2-didodecanoylglycerol + Diphosphate  (cytosol)
   Genes: 658664.3.peg.3601

30. Phosphatidylglycerol synthase (n-C12:0), EC 2.7.8.5
   CDP-1,2-didodecanoylglycerol + Glycerol 3-phosphate => CMP + proton + Phosphatidylglycerophosphate (didodecanoyl, n-C12:0)  (cytosol)
   Genes: 658664.3.peg.2631

31. phosphatidylglycerol phosphate phosphatase (n-C14:0), EC 3.1.3.27
   Water + Phosphatidylglycerophosphate (didodecanoyl, n-C12:0) => Phosphatidylglycerol (didodecanoyl, n-C12:0) + hydrogenphosphate  (cytosol)
   Genes: 658664.3.peg.4585

32. Phospholipase A1 (phosphatidylglycerol, n-C12:0)
   Water + Phosphatidylglycerol (didodecanoyl, n-C12:0) => 2-Acyl-sn-glycero-3-phosphoglycerol (n-C12:0) + laurate + proton  (cytosol)
   Genes: 658664.3.peg.2799

33. Lysophospholipase L2 (2-acylglycerophosphoglycerol, n-C12:0)
   2-Acyl-sn-glycero-3-phosphoglycerol (n-C12:0) + Water => laurate + Glycerophosphoglycerol + proton  (cytosol)
   Genes: 658664.3.peg.1998

34. Glycerophosphodiester phosphodiesterase (Glycerophosphoglycerol), EC 3.1.4.46
   Glycerophosphoglycerol + Water => Glycerol 3-phosphate + Glycerol + proton  (cytosol)
   Genes: 658664.3.peg.1387 or 658664.3.peg.3756

35. glycerol-3-phosphate acyltransferase (C14:0), EC 2.3.1.15
   Glycerol 3-phosphate + Myristoyl-ACP (n-C14:0ACP) => 1-tetradecanoyl-sn-glycerol 3-phosphate + acyl carrier protein  (cytosol)
   Genes: 658664.3.peg.2608 and 658664.3.peg.2849

36. 1-tetradecanoyl-sn-glycerol 3-phosphate O-acyltransferase (n-C14:0), EC 2.3.1.51
   1-tetradecanoyl-sn-glycerol 3-phosphate + Myristoyl-ACP (n-C14:0ACP) => acyl carrier protein + 1,2-ditetradecanoyl-sn-glycerol 3-phosphate  (cytosol)
   Genes: 658664.3.peg.1367 or 658664.3.peg.2224

37. Phospholipase A1 (phosphatidate, n-C14:0)
   Water + 1,2-ditetradecanoyl-sn-glycerol 3-phosphate => 2-tetradecanoyl-sn-glycerol 3-phosphate + tetradecanoate (n-C14:0)  (cytosol)
   Genes: 658664.3.peg.2799

38. Lysophospholipase L2 (2-acylglycerophosphotidate, n-C14:0), EC 3.1.1.5
   2-tetradecanoyl-sn-glycerol 3-phosphate + Water => Glycerol 3-phosphate + 2 proton + tetradecanoate (n-C14:0)  (cytosol)
   Genes: 658664.3.peg.1998

39. glycerol-3-phosphate acyltransferase (C14:1), EC 2.3.1.15
   Glycerol 3-phosphate + cis-tetradec-7-enoyl-[acyl-carrier protein] (n-C14:1) => 1-tetradec-7-enoyl-sn-glycerol 3-phosphate + acyl carrier protein  (cytosol)
   Genes: 658664.3.peg.2608 and 658664.3.peg.2849

40. 1-tetradec-7-enoyl-sn-glycerol 3-phosphate O-acyltransferase (n-C14:1), EC 2.3.1.51
   1-tetradec-7-enoyl-sn-glycerol 3-phosphate + cis-tetradec-7-enoyl-[acyl-carrier protein] (n-C14:1) => acyl carrier protein + 1,2-ditetradec-7-enoyl-sn-glycerol 3-phosphate  (cytosol)
   Genes: 658664.3.peg.1367 or 658664.3.peg.2224

41. CDP-diacylglycerol synthetase (n-C14:1), EC 2.7.7.41
   CTP + proton + 1,2-ditetradec-7-enoyl-sn-glycerol 3-phosphate => CDP-1,2-ditetradec-7-enoylglycerol + Diphosphate  (cytosol)
   Genes: 658664.3.peg.3601

42. Phosphatidylglycerol synthase (n-C14:1)
   CDP-1,2-ditetradec-7-enoylglycerol + Glycerol 3-phosphate => CMP + proton + Phosphatidylglycerophosphate (ditetradec-7-enoyl, n-C14:1)  (cytosol)
   Genes: 658664.3.peg.2631

43. phosphatidylglycerol phosphate phosphatase (n-C14:1)
   Water + Phosphatidylglycerophosphate (ditetradec-7-enoyl, n-C14:1) => Phosphatidylglycerol (ditetradec-7-enoyl, n-C14:1) + hydrogenphosphate  (cytosol)
   Genes: 658664.3.peg.4585

44. Phospholipase A1 (phosphatidylglycerol, n-C14:1)
   Water + Phosphatidylglycerol (ditetradec-7-enoyl, n-C14:1) => 2-Acyl-sn-glycero-3-phosphoglycerol (n-C14:1) + proton + tetradecenoate (n-C14:1)  (cytosol)
   Genes: 658664.3.peg.2799

45. Lysophospholipase L2 (2-acylglycerophosphoglycerol, n-C14:1)
   2-Acyl-sn-glycero-3-phosphoglycerol (n-C14:1) + Water => Glycerophosphoglycerol + proton + tetradecenoate (n-C14:1)  (cytosol)
   Genes: 658664.3.peg.1998

46. Phospholipase A2 (phosphatidylglycerol, n-C14:1)
   Water + Phosphatidylglycerol (ditetradec-7-enoyl, n-C14:1) => 1-Acyl-sn-glycero-3-phosphoglycerol (n-C14:1) + proton + tetradecenoate (n-C14:1)  (cytosol)
   Genes: 658664.3.peg.2799

47. Lysophospholipase L1 (2-acylglycerophosphoglycerol, n-C14:1)
   1-Acyl-sn-glycero-3-phosphoglycerol (n-C14:1) + Water => Glycerophosphoglycerol + proton + tetradecenoate (n-C14:1)  (cytosol)
   Genes: 658664.3.peg.1998

48. Phosphatidylserine syntase (n-C14:1)
   CDP-1,2-ditetradec-7-enoylglycerol + L-serine => CMP + proton + phosphatidylserine (ditetradec-7-enoyl, n-C14:1)  (cytosol)
   Genes: 658664.3.peg.3300

49. Phosphatidylserine decarboxylase (n-C14:1)
   proton + phosphatidylserine (ditetradec-7-enoyl, n-C14:1) => carbon dioxide + phosphatidylethanolamine (ditetradec-7-enoyl, n-C14:1)  (cytosol)
   Genes: 658664.3.peg.3299

50. Phospholipase A1 (phosphatidylethanolamine, n-C14:1)
   Water + phosphatidylethanolamine (ditetradec-7-enoyl, n-C14:1) => 2-Acyl-sn-glycero-3-phosphoethanolamine (n-C14:1) + proton + tetradecenoate (n-C14:1)  (cytosol)
   Genes: 658664.3.peg.2799

51. Lysophospholipase L2 (2-acylglycerophosphoethanolamine, n-C14:1)
   2-Acyl-sn-glycero-3-phosphoethanolamine (n-C14:1) + Water => sn-Glycero-3-phosphoethanolamine + proton + tetradecenoate (n-C14:1)  (cytosol)
   Genes: 658664.3.peg.1998

52. Glycerophosphodiester phosphodiesterase (Glycerophosphoethanolamine), EC 3.1.4.2, 3.1.4.46
   sn-Glycero-3-phosphoethanolamine + Water => Ethanolamine + Glycerol 3-phosphate + proton  (cytosol)
   Genes: 658664.3.peg.1387 or 658664.3.peg.3756

53. glycerol-3-phosphate acyltransferase (C16:0), EC 2.3.1.15
   Glycerol 3-phosphate + Palmitoyl-ACP (n-C16:0ACP) => 1-hexadecanoyl-sn-glycerol 3-phosphate + acyl carrier protein  (cytosol)
   Genes: 658664.3.peg.2608 and 658664.3.peg.2849

54. palmitoyl-1-acylglycerol-3-phosphate O-acyltransferase
   1-hexadecanoyl-sn-glycerol 3-phosphate + Palmitoyl-CoA (n-C16:0CoA) => Coenzyme A + 1,2-dihexadecanoyl-sn-glycerol 3-phosphate  (cytosol)
   Genes: 658664.3.peg.1367 or 658664.3.peg.2224

55. CDP-diacylglycerol synthetase (n-C16:0), EC 2.7.7.41
   CTP + proton + 1,2-dihexadecanoyl-sn-glycerol 3-phosphate => CDP-1,2-dihexadecanoylglycerol + Diphosphate  (cytosol)
   Genes: 658664.3.peg.3601

56. Phosphatidylglycerol synthase (n-C16:0), EC 2.7.8.5
   CDP-1,2-dihexadecanoylglycerol + Glycerol 3-phosphate => CMP + proton + Phosphatidylglycerophosphate (dihexadecanoyl, n-C16:0)  (cytosol)
   Genes: 658664.3.peg.2631

57. phosphatidylglycerol phosphate phosphatase (n-C16:0), EC 3.1.3.27
   Water + Phosphatidylglycerophosphate (dihexadecanoyl, n-C16:0) => Phosphatidylglycerol (dihexadecanoyl, n-C16:0) + hydrogenphosphate  (cytosol)
   Genes: 658664.3.peg.4585

58. Phospholipase A1 (phosphatidylglycerol, n-C16:0)
   Water + Phosphatidylglycerol (dihexadecanoyl, n-C16:0) => 2-Acyl-sn-glycero-3-phosphoglycerol (n-C16:0) + proton + Hexadecanoate (n-C16:0)  (cytosol)
   Genes: 658664.3.peg.2799

59. Lysophospholipase L2 (2-acylglycerophosphoglycerol, n-C16:0)
   2-Acyl-sn-glycero-3-phosphoglycerol (n-C16:0) + Water => Glycerophosphoglycerol + proton + Hexadecanoate (n-C16:0)  (cytosol)
   Genes: 658664.3.peg.1998

60. Phospholipase A2 (phosphatidylglycerol, n-C16:0)
   Water + Phosphatidylglycerol (dihexadecanoyl, n-C16:0) => 1-Acyl-sn-glycero-3-phosphoglycerol (n-C16:0) + proton + Hexadecanoate (n-C16:0)  (cytosol)
   Genes: 658664.3.peg.2799

61. Lysophospholipase L1 (2-acylglycerophosphoglycerol, n-C16:0)
   1-Acyl-sn-glycero-3-phosphoglycerol (n-C16:0) + Water => Glycerophosphoglycerol + proton + Hexadecanoate (n-C16:0)  (cytosol)
   Genes: 658664.3.peg.1998

62. Phosphatidylserine syntase (n-C16:0), EC 2.7.8.8
   CDP-1,2-dihexadecanoylglycerol + L-serine => CMP + proton + phosphatidylserine (dihexadecanoyl, n-C16:0)  (cytosol)
   Genes: 658664.3.peg.3300

63. Phosphatidylserine decarboxylase (n-C16:0), EC 4.1.1.65
   proton + phosphatidylserine (dihexadecanoyl, n-C16:0) => carbon dioxide + phosphatidylethanolamine (dihexadecanoyl, n-C16:0)  (cytosol)
   Genes: 658664.3.peg.3299

64. Phospholipase A1 (phosphatidylethanolamine, n-C16:0), EC 3.1.1.32
   Water + phosphatidylethanolamine (dihexadecanoyl, n-C16:0) => 2-Acyl-sn-glycero-3-phosphoethanolamine (n-C16:0) + proton + Hexadecanoate (n-C16:0)  (cytosol)
   Genes: 658664.3.peg.2799

65. Lysophospholipase L2 (2-acylglycerophosphoethanolamine, n-C16:0), EC 3.1.1.5
   2-Acyl-sn-glycero-3-phosphoethanolamine (n-C16:0) + Water => sn-Glycero-3-phosphoethanolamine + proton + Hexadecanoate (n-C16:0)  (cytosol)
   Genes: 658664.3.peg.1998

66. Phospholipase A2 (phosphatidylethanolamine, n-C16:0)
   Water + phosphatidylethanolamine (dihexadecanoyl, n-C16:0) => 1-Acyl-sn-glycero-3-phosphoethanolamine (n-C16:0) + proton + Hexadecanoate (n-C16:0)  (cytosol)
   Genes: 658664.3.peg.2799

67. Lysophospholipase L1 (2-acylglycerophosphoethanolamine, n-C16:0)
   1-Acyl-sn-glycero-3-phosphoethanolamine (n-C16:0) + Water => sn-Glycero-3-phosphoethanolamine + proton + Hexadecanoate (n-C16:0)  (cytosol)
   Genes: 658664.3.peg.1998

68. Phospholipase A1 (phosphatidate, n-C16:0)
   Water + 1,2-dihexadecanoyl-sn-glycerol 3-phosphate => 2-hexadecanoyl-sn-glycerol 3-phosphate + Hexadecanoate (n-C16:0)  (cytosol)
   Genes: 658664.3.peg.2799

69. Lysophospholipase L2 (2-acylglycerophosphotidate, n-C16:0), EC 3.1.1.5
   2-hexadecanoyl-sn-glycerol 3-phosphate + Water => Glycerol 3-phosphate + 2 proton + Hexadecanoate (n-C16:0)  (cytosol)
   Genes: 658664.3.peg.1998

70. glycerol-3-phosphate acyltransferase (C16:1), EC 2.3.1.15
   Glycerol 3-phosphate + cis-hexadec-9-enoyl-[acyl-carrier protein] (n-C16:1) => 1-hexadec-9-enoyl-sn-glycerol 3-phosphate + acyl carrier protein  (cytosol)
   Genes: 658664.3.peg.2608 and 658664.3.peg.2849

71. 1-hexadec-7-enoyl-sn-glycerol 3-phosphate O-acyltransferase (n-C16:1), EC 2.3.1.51
   1-hexadec-9-enoyl-sn-glycerol 3-phosphate + cis-hexadec-9-enoyl-[acyl-carrier protein] (n-C16:1) => acyl carrier protein + 1,2-dihexadec-9-enoyl-sn-glycerol 3-phosphate  (cytosol)
   Genes: 658664.3.peg.1367 or 658664.3.peg.2224

72. CDP-diacylglycerol synthetase (n-C16:1), EC 2.7.7.41
   CTP + proton + 1,2-dihexadec-9-enoyl-sn-glycerol 3-phosphate => CDP-1,2-dihexadec-9-enoylglycerol + Diphosphate  (cytosol)
   Genes: 658664.3.peg.3601

73. Phosphatidylglycerol synthase (n-C16:1), EC 2.7.8.5
   CDP-1,2-dihexadec-9-enoylglycerol + Glycerol 3-phosphate => CMP + proton + Phosphatidylglycerophosphate (dihexadec-9-enoyl, n-C16:1)  (cytosol)
   Genes: 658664.3.peg.2631

74. phosphatidylglycerol phosphate phosphatase (n-C16:1), EC 3.1.3.27
   Water + Phosphatidylglycerophosphate (dihexadec-9-enoyl, n-C16:1) => Phosphatidylglycerol (dihexadec-9-enoyl, n-C16:1) + hydrogenphosphate  (cytosol)
   Genes: 658664.3.peg.4585

75. Phospholipase A1 (phosphatidylglycerol, n-C16:1)
   Water + Phosphatidylglycerol (dihexadec-9-enoyl, n-C16:1) => 2-Acyl-sn-glycero-3-phosphoglycerol (n-C16:1) + proton + Hexadecenoate (n-C16:1)  (cytosol)
   Genes: 658664.3.peg.2799

76. Lysophospholipase L2 (2-acylglycerophosphoglycerol, n-C16:1)
   2-Acyl-sn-glycero-3-phosphoglycerol (n-C16:1) + Water => Glycerophosphoglycerol + proton + Hexadecenoate (n-C16:1)  (cytosol)
   Genes: 658664.3.peg.1998

77. Phospholipase A2 (phosphatidylglycerol, n-C16:1)
   Water + Phosphatidylglycerol (dihexadec-9-enoyl, n-C16:1) => 1-Acyl-sn-glycero-3-phosphoglycerol (n-C16:1) + proton + Hexadecenoate (n-C16:1)  (cytosol)
   Genes: 658664.3.peg.2799

78. Lysophospholipase L1 (2-acylglycerophosphoglycerol, n-C16:1)
   1-Acyl-sn-glycero-3-phosphoglycerol (n-C16:1) + Water => Glycerophosphoglycerol + proton + Hexadecenoate (n-C16:1)  (cytosol)
   Genes: 658664.3.peg.1998

79. Phosphatidylserine syntase (n-C16:1), EC 2.7.8.8
   CDP-1,2-dihexadec-9-enoylglycerol + L-serine => CMP + proton + phosphatidylserine (dihexadec-9-enoyl, n-C16:1)  (cytosol)
   Genes: 658664.3.peg.3300

80. Phosphatidylserine decarboxylase (n-C16:1), EC 4.1.1.65
   proton + phosphatidylserine (dihexadec-9-enoyl, n-C16:1) => carbon dioxide + phosphatidylethanolamine (dihexadec-9enoyl, n-C16:1)  (cytosol)
   Genes: 658664.3.peg.3299

81. Phospholipase A1 (phosphatidylethanolamine, n-C16:1)
   Water + phosphatidylethanolamine (dihexadec-9enoyl, n-C16:1) => 2-Acyl-sn-glycero-3-phosphoethanolamine (n-C16:1) + proton + Hexadecenoate (n-C16:1)  (cytosol)
   Genes: 658664.3.peg.2799

82. Lysophospholipase L2 (2-acylglycerophosphoethanolamine, n-C16:1)
   2-Acyl-sn-glycero-3-phosphoethanolamine (n-C16:1) + Water => sn-Glycero-3-phosphoethanolamine + proton + Hexadecenoate (n-C16:1)  (cytosol)
   Genes: 658664.3.peg.1998

83. Phospholipase A2 (phosphatidylethanolamine, n-C16:1)
   Water + phosphatidylethanolamine (dihexadec-9enoyl, n-C16:1) => 1-Acyl-sn-glycero-3-phosphoethanolamine (n-C16:1) + proton + Hexadecenoate (n-C16:1)  (cytosol)
   Genes: 658664.3.peg.2799

84. Lysophospholipase L1 (2-acylglycerophosphoethanolamine, n-C16:1)
   1-Acyl-sn-glycero-3-phosphoethanolamine (n-C16:1) + Water => sn-Glycero-3-phosphoethanolamine + proton + Hexadecenoate (n-C16:1)  (cytosol)
   Genes: 658664.3.peg.1998

85. Phospholipase A1 (phosphatidate, n-C16:1)
   Water + 1,2-dihexadec-9-enoyl-sn-glycerol 3-phosphate => 2-hexadec-9-enoyl-sn-glycerol 3-phosphate + Hexadecenoate (n-C16:1)  (cytosol)
   Genes: 658664.3.peg.2799

86. Lysophospholipase L2 (2-acylglycerophosphotidate, n-C16:1)
   2-hexadec-9-enoyl-sn-glycerol 3-phosphate + Water => Glycerol 3-phosphate + 2 proton + Hexadecenoate (n-C16:1)  (cytosol)
   Genes: 658664.3.peg.1998

87. glycerol-3-phosphate acyltransferase (C18:0), EC 2.3.1.15
   Glycerol 3-phosphate + Octadecanoyl-ACP (n-C18:0ACP) => 1-octadecanoyl-sn-glycerol 3-phosphate + acyl carrier protein  (cytosol)
   Genes: 658664.3.peg.2608 and 658664.3.peg.2849

88. stearoyl-1-acylglycerol-3-phosphate O-acyltransferase
   1-octadecanoyl-sn-glycerol 3-phosphate + Stearoyl-CoA (n-C18:0CoA) => Coenzyme A + 1,2-dioctadecanoyl-sn-glycerol 3-phosphate  (cytosol)
   Genes: 658664.3.peg.1367 or 658664.3.peg.2224

89. CDP-diacylglycerol synthetase (n-C18:0), EC 2.7.7.41
   CTP + proton + 1,2-dioctadecanoyl-sn-glycerol 3-phosphate => CDP-1,2-dioctadecanoylglycerol + Diphosphate  (cytosol)
   Genes: 658664.3.peg.3601

90. Phosphatidylglycerol synthase (n-C18:0), EC 2.7.8.5
   CDP-1,2-dioctadecanoylglycerol + Glycerol 3-phosphate => CMP + proton + Phosphatidylglycerophosphate (dioctadecanoyl, n-C18:0)  (cytosol)
   Genes: 658664.3.peg.2631

91. phosphatidylglycerol phosphate phosphatase (n-C18:0), EC 3.1.3.27
   Water + Phosphatidylglycerophosphate (dioctadecanoyl, n-C18:0) => Phosphatidylglycerol (dioctadecanoyl, n-C18:0) + hydrogenphosphate  (cytosol)
   Genes: 658664.3.peg.4585

92. Phospholipase A1 (phosphatidylglycerol, n-C18:0)
   Water + Phosphatidylglycerol (dioctadecanoyl, n-C18:0) => 2-Acyl-sn-glycero-3-phosphoglycerol (n-C18:0) + proton + octadecanoate (n-C18:0)  (cytosol)
   Genes: 658664.3.peg.2799

93. Lysophospholipase L2 (2-acylglycerophosphoglycerol, n-C18:0)
   2-Acyl-sn-glycero-3-phosphoglycerol (n-C18:0) + Water => Glycerophosphoglycerol + proton + octadecanoate (n-C18:0)  (cytosol)
   Genes: 658664.3.peg.1998

94. Phospholipase A1 (phosphatidylethanolamine, n-C18:0), reversed
   2-Acyl-sn-glycero-3-phosphoethanolamine (n-C18:0) + proton + octadecanoate (n-C18:0) => Water + phosphatidylethanolamine (dioctadecanoyl, n-C18:0)  (cytosol)
   Genes: 658664.3.peg.2799

95. Phospholipase A2 (phosphatidylethanolamine, n-C18:0)
   Water + phosphatidylethanolamine (dioctadecanoyl, n-C18:0) => 1-Acyl-sn-glycero-3-phosphoethanolamine (n-C18:0) + proton + octadecanoate (n-C18:0)  (cytosol)
   Genes: 658664.3.peg.2799

96. Lysophospholipase L1 (2-acylglycerophosphoethanolamine, n-C18:0)
   1-Acyl-sn-glycero-3-phosphoethanolamine (n-C18:0) + Water => sn-Glycero-3-phosphoethanolamine + proton + octadecanoate (n-C18:0)  (cytosol)
   Genes: 658664.3.peg.1998

97. Phospholipase A2 (phosphatidylglycerol, n-C18:0)
   Water + Phosphatidylglycerol (dioctadecanoyl, n-C18:0) => 1-Acyl-sn-glycero-3-phosphoglycerol (n-C18:0) + proton + octadecanoate (n-C18:0)  (cytosol)
   Genes: 658664.3.peg.2799

98. Lysophospholipase L1 (2-acylglycerophosphoglycerol, n-C18:0)
   1-Acyl-sn-glycero-3-phosphoglycerol (n-C18:0) + Water => Glycerophosphoglycerol + proton + octadecanoate (n-C18:0)  (cytosol)
   Genes: 658664.3.peg.1998

99. Phosphatidylserine syntase (n-C18:0), EC 2.7.8.8
   CDP-1,2-dioctadecanoylglycerol + L-serine => CMP + proton + phosphatidylserine (dioctadecanoyl, n-C18:0)  (cytosol)
   Genes: 658664.3.peg.3300

100. Phosphatidylserine decarboxylase (n-C18:0), EC 4.1.1.65
   proton + phosphatidylserine (dioctadecanoyl, n-C18:0) => carbon dioxide + phosphatidylethanolamine (dioctadecanoyl, n-C18:0)  (cytosol)
   Genes: 658664.3.peg.3299

101. Phospholipase A1 (phosphatidate, n-C18:0)
   Water + 1,2-dioctadecanoyl-sn-glycerol 3-phosphate => 2-octadecanoyl-sn-glycerol 3-phosphate + octadecanoate (n-C18:0)  (cytosol)
   Genes: 658664.3.peg.2799

102. Lysophospholipase L2 (2-acylglycerophosphotidate, n-C18:0), EC 3.1.1.5
   2-octadecanoyl-sn-glycerol 3-phosphate + Water => Glycerol 3-phosphate + 2 proton + octadecanoate (n-C18:0)  (cytosol)
   Genes: 658664.3.peg.1998

103. glycerol-3-phosphate acyltransferase (C18:1), EC 2.3.1.15
   Glycerol 3-phosphate + cis-octadec-11-enoyl-[acyl-carrier protein] (n-C18:1) => 1-octadec-11-enoyl-sn-glycerol 3-phosphate + acyl carrier protein  (cytosol)
   Genes: 658664.3.peg.2608 and 658664.3.peg.2849

104. 1-octadec-7-enoyl-sn-glycerol 3-phosphate O-acyltransferase (n-C18:1), EC 2.3.1.51
   1-octadec-11-enoyl-sn-glycerol 3-phosphate + cis-octadec-11-enoyl-[acyl-carrier protein] (n-C18:1) => acyl carrier protein + 1,2-dioctadec-11-enoyl-sn-glycerol 3-phosphate  (cytosol)
   Genes: 658664.3.peg.1367 or 658664.3.peg.2224

105. CDP-diacylglycerol synthetase (n-C18:1), EC 2.7.7.41
   CTP + proton + 1,2-dioctadec-11-enoyl-sn-glycerol 3-phosphate => CDP-1,2-dioctadec-11-enoylglycerol + Diphosphate  (cytosol)
   Genes: 658664.3.peg.3601

106. Phosphatidylglycerol synthase (n-C18:1), EC 2.7.8.5
   CDP-1,2-dioctadec-11-enoylglycerol + Glycerol 3-phosphate => CMP + proton + Phosphatidylglycerophosphate (dioctadec-11-enoyl, n-C18:1)  (cytosol)
   Genes: 658664.3.peg.2631

107. phosphatidylglycerol phosphate phosphatase (n-C18:1), EC 3.1.3.27
   Water + Phosphatidylglycerophosphate (dioctadec-11-enoyl, n-C18:1) => Phosphatidylglycerol (dioctadec-11-enoyl, n-C18:1) + hydrogenphosphate  (cytosol)
   Genes: 658664.3.peg.4585

108. Phospholipase A1 (phosphatidylglycerol, n-C18:1)
   Water + Phosphatidylglycerol (dioctadec-11-enoyl, n-C18:1) => 2-Acyl-sn-glycero-3-phosphoglycerol (n-C18:1) + proton + octadecenoate (n-C18:1)  (cytosol)
   Genes: 658664.3.peg.2799

109. Lysophospholipase L2 (2-acylglycerophosphoglycerol, n-C18:1)
   2-Acyl-sn-glycero-3-phosphoglycerol (n-C18:1) + Water => Glycerophosphoglycerol + proton + octadecenoate (n-C18:1)  (cytosol)
   Genes: 658664.3.peg.1998

110. Phospholipase A2 (phosphatidylglycerol, n-C18:1)
   Water + Phosphatidylglycerol (dioctadec-11-enoyl, n-C18:1) => 1-Acyl-sn-glycero-3-phosphoglycerol (n-C18:1) + proton + octadecenoate (n-C18:1)  (cytosol)
   Genes: 658664.3.peg.2799

111. Lysophospholipase L1 (2-acylglycerophosphoglycerol, n-C18:1)
   1-Acyl-sn-glycero-3-phosphoglycerol (n-C18:1) + Water => Glycerophosphoglycerol + proton + octadecenoate (n-C18:1)  (cytosol)
   Genes: 658664.3.peg.1998

112. Phosphatidylserine syntase (n-C18:1), EC 2.7.8.8
   CDP-1,2-dioctadec-11-enoylglycerol + L-serine => CMP + proton + phosphatidylserine (dioctadec-11-enoyl, n-C18:1)  (cytosol)
   Genes: 658664.3.peg.3300

113. Phosphatidylserine decarboxylase (n-C18:1), EC 4.1.1.65
   proton + phosphatidylserine (dioctadec-11-enoyl, n-C18:1) => carbon dioxide + phosphatidylethanolamine (dioctadec-11-enoyl, n-C18:1)  (cytosol)
   Genes: 658664.3.peg.3299

114. Phospholipase A1 (phosphatidylethanolamine, n-C18:1)
   Water + phosphatidylethanolamine (dioctadec-11-enoyl, n-C18:1) => 2-Acyl-sn-glycero-3-phosphoethanolamine (n-C18:1) + proton + octadecenoate (n-C18:1)  (cytosol)
   Genes: 658664.3.peg.2799

115. Lysophospholipase L2 (2-acylglycerophosphoethanolamine, n-C18:1)
   2-Acyl-sn-glycero-3-phosphoethanolamine (n-C18:1) + Water => sn-Glycero-3-phosphoethanolamine + proton + octadecenoate (n-C18:1)  (cytosol)
   Genes: 658664.3.peg.1998

116. Phospholipase A2 (phosphatidylethanolamine, n-C18:1)
   Water + phosphatidylethanolamine (dioctadec-11-enoyl, n-C18:1) => 1-Acyl-sn-glycero-3-phosphoethanolamine (n-C18:1) + proton + octadecenoate (n-C18:1)  (cytosol)
   Genes: 658664.3.peg.2799